B_producta (DriesClose/Validation-PaRMMoSaHN): guanine and guanosine salvage
Organism: an organism or community that the file does not name
18 reactions and 6 genes.

1. Adenosine:phosphate alpha-D-ribosyltransferase (rxn01138_c0), EC 2.4.2.1
   Phosphate + Adenosine ⇌ Adenine + Ribose 1-phosphate  (cytosol)
   Genes: OCPOBL_05455 or OCPOBL_14015 or OCPOBL_15865

2. AMP:diphosphate phospho-D-ribosyltransferase (rxn00139_c0), EC 2.4.2.8
   PRPP + Adenine → PPi + H+ + AMP  (cytosol)
   Genes: OCPOBL_10820 or OCPOBL_27605

3. Deoxyadenosine:orthophosphate ribosyltransferase (rxn01859_c0), EC 2.4.2.1
   Phosphate + Deoxyadenosine ⇌ Adenine + deoxyribose-1-phosphate  (cytosol)
   Genes: OCPOBL_05455 or OCPOBL_14015 or OCPOBL_15865

4. Deoxyguanosine:orthophosphate ribosyltransferase (rxn01446_c0), EC 2.4.2.1
   Phosphate + Deoxyguanosine ⇌ Guanine + deoxyribose-1-phosphate  (cytosol)
   Genes: OCPOBL_05455 or OCPOBL_14015 or OCPOBL_15865

5. GMP:diphosphate 5-phospho-alpha-D-ribosyltransferase (rxn00915_c0), EC 2.4.2.22
   PRPP + Guanine → PPi + H+ + GMP  (cytosol)
   Genes: OCPOBL_10820 or OCPOBL_27605 or OCPOBL_27870

6. guanosine:phosphate alpha-D-ribosyltransferase (rxn01548_c0), EC 2.4.2.1
   Phosphate + Guanosine ⇌ Ribose 1-phosphate + Guanine  (cytosol)
   Genes: OCPOBL_05455 or OCPOBL_14015 or OCPOBL_15865

7. inosine:phosphate alpha-D-ribosyltransferase (rxn01358_c0), EC 2.4.2.1
   Phosphate + Inosine ⇌ Ribose 1-phosphate + HYXN  (cytosol)
   Genes: OCPOBL_05455 or OCPOBL_14015 or OCPOBL_15865

8. IMP:diphosphate phospho-D-ribosyltransferase (rxn00836_c0), EC 2.4.2.8
   PRPP + HYXN → PPi + H+ + IMP  (cytosol)
   Genes: OCPOBL_27605

9. Deoxyinosine:orthophosphate ribosyltransferase (rxn01985_c0), EC 2.4.2.1
   Phosphate + Deoxyinosine ⇌ HYXN + deoxyribose-1-phosphate  (cytosol)
   Genes: OCPOBL_05455 or OCPOBL_14015 or OCPOBL_15865

10. deoxyuridine:orthophosphate 2-deoxy-D-ribosyltransferase (rxn01799_c0), EC 2.4.2.1
   Phosphate + Deoxyuridine ⇌ Uracil + deoxyribose-1-phosphate  (cytosol)
   Genes: OCPOBL_05455 or OCPOBL_14015 or OCPOBL_15865

11. purine-nucleoside:phosphate ribosyltransferase (rxn01684_c0), EC 2.4.2.1
   Phosphate + Nebularine ⇌ Ribose 1-phosphate + Purine  (cytosol)
   Genes: OCPOBL_05455 or OCPOBL_14015 or OCPOBL_15865

12. N-Ribosylnicotinamide:orthophosphate ribosyltransferase (rxn01646_c0), EC 2.4.2.1
   Phosphate + N-Ribosylnicotinamide → H+ + Ribose 1-phosphate + Nicotinamide  (cytosol)
   Genes: OCPOBL_05455 or OCPOBL_14015 or OCPOBL_15865

13. Nicotinate D-ribonucleoside:orthophosphate ribosyltransferase (rxn01647_c0), EC 2.4.2.1
   Phosphate + Nicotinate D-ribonucleoside → H+ + Ribose 1-phosphate + Niacin  (cytosol)
   Genes: OCPOBL_05455 or OCPOBL_14015 or OCPOBL_15865

14. Xanthosine:orthophosphate ribosyltransferase (rxn01649_c0), EC 2.4.2.1
   Phosphate + Xanthosine → Ribose 1-phosphate + XAN  (cytosol)
   Genes: OCPOBL_05455 or OCPOBL_14015 or OCPOBL_15865

15. XMP:pyrophosphate phosphoribosyltransferase (rxn01544_c0), EC 2.4.2.22
   PRPP + XAN → PPi + H+ + XMP  (cytosol)
   Genes: OCPOBL_27605 or OCPOBL_27870

16. 6-thioinosine 5'-monophosphate:diphosphate phospho-D-ribosyltransferase (rxn11765_c0), EC 2.4.2.8
   PRPP + Mercaptopurine ⇌ PPi + 6-Thioinosine 5'-monophosphate  (cytosol)
   Genes: OCPOBL_27605

17. 6-methylthiopurine 5'-monophosphate ribonucleotide:diphosphate phospho-D-ribosyltransferase (rxn11766_c0), EC 2.4.2.8
   PRPP + 6-Methylmercaptopurine → PPi + 6-Methylthioinosine-5'-monophosphate  (cytosol)
   Genes: OCPOBL_27605

18. 6-thioguanosine monophosphate:diphosphate phospho-D-ribosyltransferase (rxn11773_c0), EC 2.4.2.8
   PRPP + Thioguanine ⇌ PPi + 6-Thioguanosine monophosphate  (cytosol)
   Genes: OCPOBL_27605

Genes: OCPOBL_10820, OCPOBL_27605, OCPOBL_27870, OCPOBL_05455, OCPOBL_14015, OCPOBL_15865